One subsystem of Generated by homology with MetaCyc database (JunGeng/Microbiota-D3), a genome-scale metabolic model of Streptococcus sp. C150: 4 reactions and 4 genes.

1. alcohol dehydrogenase;ethanol dehydrogenase;NAD-dependent alcohol dehydrogenase;ethanol:NAD+ oxidoreductase, EC 1.1.1.1
   ethanol + NAD+ <-> acetaldehyde + NADH + H+  (system)
   Genes: WP_037608903.1 or WP_037609441.1
   Rhea 25293; KEGG R00754

2. acetaldehyde dehydrogenase (acylating);acetaldehyde dehydrogenase (acetylating);acylating aldehyde dehydrogenase, EC 1.2.1.10
   acetaldehyde + coenzyme A + NAD+ <-> acetyl-CoA + NADH + H+  (system)
   Genes: WP_037609441.1
   Rhea 23291; KEGG R00228

3. phosphate acetyltransferase;phosphotransacetylase, EC 2.3.1.8
   acetyl-CoA + phosphate <-> acetyl phosphate + coenzyme A  (system)
   Genes: WP_008535166.1
   Rhea 19524; KEGG R00230

4. acetate kinase, EC 2.7.2.1
   acetate + ATP <-> acetyl phosphate + ADP  (system)
   Genes: WP_008536116.1
   Rhea 11355; KEGG R00315

Genes: WP_037608903.1, WP_037609441.1, WP_008536116.1, WP_008535166.1

Subsystem: ethanolamine utilization